output_orthofinder_from_IAI1 (PaulineGHG/aucomana): putrescine degradation II
Organism: an organism or community that the file does not name
3 reactions and 3 genes.

1. gamma-Glu-putrescine synthase
   putrescine + L-glutamate + ATP => H+ + γ-glutamyl-L-putrescine + ADP + phosphate  (cytosol)
   Genes: SF1302

2. gamma-Glu-putrescine oxidase, FAD/NAD(P)-binding
   γ-glutamyl-L-putrescine + H2O + dioxygen => 4-(γ-L-glutamylamino)butanal + hydrogen peroxide + ammonium  (cytosol)
   Genes: SF1306

3. gamma-Glu-gamma-aminobutyraldehyde dehydrogenase, NAD(P)H-dependent
   4-(γ-L-glutamylamino)butanal + NAD(P)+ + H2O => 4-(γ-L-glutamylamino)butanoate + NAD(P)H + 2 H+  (cytosol)
   Genes: SF1305